Pathway: DNA replication - Nostoc sp. UHCC 0926
KEGG pathway nosq03030
Organism: Nostoc sp. UHCC 0926 (Prokaryotes > Bacteria > Cyanobacteriota > Nostoc)
Projected from a reference pathway through KEGG orthologs, so not all of it need apply to this organism.
Only part of this genome's gene assignments is listed here.
Class: Genetic Information Processing > Replication and repair

A complex network of interacting proteins and enzymes is required for DNA replication. Generally, DNA replication follows a multistep enzymatic pathway. At the DNA replication fork, a DNA helicase (DnaB or MCM complex) precedes the DNA synthetic machinery and unwinds the duplex parental DNA in cooperation with the SSB or RPA. On the leading strand, replication occurs continuously in a 5 to 3 direction, whereas on the lagging strand, DNA replication occurs discontinuously by synthesis and joining of short Okazaki fragments. In prokaryotes, the leading strand replication apparatus consists of a DNA polymerase (pol III core), a sliding clamp (beta), and a clamp loader (gamma delta complex). The DNA primase (DnaG) is needed to form RNA primers. Normally, during replication of the lagging-strand DNA template, an RNA primer is removed either by an RNase H or by the 5 to 3 exonuclease activity of DNA pol I, and the DNA ligase joins the Okazaki fragments. In eukaryotes, three DNA polymerases (alpha, delta, and epsilon) have been identified. DNA primase forms a permanent complex with DNA polymerase alpha. PCNA and RFC function as a clamp and a clamp loader. FEN 1 and RNase H1 remove the RNA from the Okazaki fragments and DNA ligase I joins the DNA.

Genes:
* ligA (PQG02_12705): DNA ligase (NAD+) [K01972; EC 6.5.1.2]
* PQG02_15185: replicative DNA helicase [K02314; EC 5.6.2.3]
* dnaG (PQG02_21210): DNA primase [K02316; EC 2.7.7.101]
* polA (PQG02_12130): DNA polymerase I [K02335; EC 2.7.7.7]
* PQG02_17105: DNA polymerase III subunit alpha [K02337; EC 2.7.7.7]
* dnaN (PQG02_13760): DNA polymerase III subunit beta [K02338; EC 2.7.7.7]
* dnaN (PQG02_32810): DNA polymerase III subunit beta [K02338; EC 2.7.7.7]
* holA (PQG02_15405): DNA polymerase III subunit delta [K02340; EC 2.7.7.7]
* holA (PQG02_32830): DNA polymerase III subunit delta [K02340; EC 2.7.7.7]
* rnhA (PQG02_04205): ribonuclease HI [K03469; EC 3.1.26.4]
